Valine, leucine and isoleucine degradation in Phocaeicola vulgatus ATCC 8482
Subsystem of KBase model GCF_000012825.1, a genome-scale metabolic model of Phocaeicola vulgatus ATCC 8482. It holds 5 reactions and 3 genes.
The model file names no subsystems; reactions are grouped by the subsystem or pathway that their identifiers have in BiGG, VMH, KEGG or MetaCyc, so a group may be only a fragment of its pathway.

1. L-Isoleucine:2-oxoglutarate aminotransferase, EC 2.6.1.42
   2-Oxoglutarate + L-Isoleucine <=> L-Glutamate + 3MOP  (cytosol)
   Genes: BVU_RS01360
   KEGG R02199

2. L-Valine:2-oxoglutarate aminotransferase, EC 2.6.1.42, 2.6.1.6
   2-Oxoglutarate + L-Valine <=> L-Glutamate + 3-Methyl-2-oxobutanoate  (cytosol)
   Genes: BVU_RS01360
   KEGG R01214

3. L-Leucine:2-oxoglutarate aminotransferase, EC 2.6.1.42, 2.6.1.6, 2.6.1.67
   2-Oxoglutarate + L-Leucine <=> L-Glutamate + 4MOP  (cytosol)
   Genes: BVU_RS01360
   KEGG R01090

4. Methylmalonyl-CoA epimerase, EC 5.1.99.1
   L-methylmalonyl-CoA <=> D-methylmalonyl-CoA  (cytosol)
   Genes: mce [BVU_RS12550]
   KEGG R02765

5. (R)-Methylmalonyl-CoA CoA-carbonylmutase, EC 5.4.99.2
   L-methylmalonyl-CoA <=> Succinyl-CoA  (cytosol)
   Genes: scpA [BVU_RS01580]
   KEGG R00833